A KEGG organism pathway
Organism: Comamonas thiooxydans (Prokaryotes > Bacteria > Betaproteobacteria > Comamonas) (part 1 of 3)
Genes are placed on KEGG's reference pathway by orthology. The organism may not use every step.

Reaction sequence 1:
(1) Catechol <=> 2-Hydroxymuconate semialdehyde. Catechol + Oxygen <=> 2-Hydroxymuconate semialdehyde (R00816, EC 1.13.11.2). Catalysed by catechol 2,3-dioxygenase: CtCNB1_3155.
(2) 2-Hydroxymuconate semialdehyde <=> 2-Hydroxymuconate. 2-Hydroxymuconate semialdehyde + NAD+ + H2O <=> 2-Hydroxymuconate + NADH + H+ (R02762, EC 1.2.1.85). Catalysed by aminomuconate-semialdehyde/2-hydroxymuconate-6-semialdehyde dehydrogenase: CtCNB1_3151.
(3) 2-Hydroxymuconate <=> gamma-Oxalocrotonate (R03966, EC 5.3.2.6). Catalysed by 4-oxalocrotonate tautomerase: CtCNB1_3144, CtCNB1_4553, CtCNB1_4554.
(4) gamma-Oxalocrotonate <=> 2-Hydroxy-2,4-pentadienoate. gamma-Oxalocrotonate <=> 2-Hydroxy-2,4-pentadienoate + CO2 (R02602, EC 4.1.1.77). Catalysed by 2-oxo-3-hexenedioate decarboxylase: CtCNB1_3146.
* Alternative to steps 2-4: 2-Hydroxymuconate semialdehyde <=> 2-Hydroxy-2,4-pentadienoate. 2-Hydroxy-2,4-pentadienoate + Formate <=> 2-Hydroxymuconate semialdehyde + H2O (R02604, EC 3.7.1.9). Catalysed by 2-hydroxymuconate-semialdehyde hydrolase: CtCNB1_3150.
(5) 2-Hydroxy-2,4-pentadienoate <=> 4-Hydroxy-2-oxopentanoate. 2-Hydroxy-2,4-pentadienoate + H2O <=> 4-Hydroxy-2-oxopentanoate (R02601, EC 4.2.1.80). Catalysed by 2-oxopent-4-enoate/cis-2-oxohex-4-enoate hydratase: CtCNB1_1353, CtCNB1_3149.
(6) 4-Hydroxy-2-oxopentanoate <=> Pyruvate + Acetaldehyde. Acetaldehyde + Pyruvate <=> 4-Hydroxy-2-oxopentanoate (R00750, EC 4.1.3.39). Catalysed by 4-hydroxy-2-oxovalerate/4-hydroxy-2-oxohexanoate aldolase: CtCNB1_1351, CtCNB1_3147.
(7) Acetaldehyde <=> Acetyl-CoA. Acetaldehyde + CoA + NAD+ <=> Acetyl-CoA + NADH + H+ (R00228, EC 1.2.1.10). Catalysed by acetaldehyde/propanal dehydrogenase: CtCNB1_1352, CtCNB1_3148.
(8) New starting compound: 4-Methylcatechol <=> 2-Hydroxy-5-methyl-cis,cis-muconic semialdehyde. 4-Methylcatechol + Oxygen <=> 2-Hydroxy-5-methyl-cis,cis-muconic semialdehyde (R05295, EC 1.13.11.2). Catalysed by catechol 2,3-dioxygenase: CtCNB1_3155.
(9) 2-Hydroxy-5-methyl-cis,cis-muconic semialdehyde <=> 2-Hydroxy-5-methyl-cis,cis-muconate. 2-Hydroxy-5-methyl-cis,cis-muconic semialdehyde + NAD+ + H2O <=> 2-Hydroxy-5-methyl-cis,cis-muconate + NADH + H+ (R05353, EC 1.2.1.85). Catalysed by aminomuconate-semialdehyde/2-hydroxymuconate-6-semialdehyde dehydrogenase: CtCNB1_3151.
(10) 2-Hydroxy-5-methyl-cis,cis-muconate <=> 2-Oxo-5-methyl-cis-muconate (R05389, EC 5.3.2.6). Catalysed by 4-oxalocrotonate tautomerase: CtCNB1_3144, CtCNB1_4553, CtCNB1_4554.
(11) 2-Oxo-5-methyl-cis-muconate <=> 2-Hydroxy-cis-hex-2,4-dienoate. 2-Oxo-5-methyl-cis-muconate <=> 2-Hydroxy-cis-hex-2,4-dienoate + CO2 (R05374, EC 4.1.1.77). Catalysed by 2-oxo-3-hexenedioate decarboxylase: CtCNB1_3146.
* Alternative to steps 9-11: 2-Hydroxy-5-methyl-cis,cis-muconic semialdehyde <=> 2-Hydroxy-cis-hex-2,4-dienoate. 2-Hydroxy-5-methyl-cis,cis-muconic semialdehyde + H2O <=> Formate + 2-Hydroxy-cis-hex-2,4-dienoate (R05865, EC 3.7.1.9). Catalysed by 2-hydroxymuconate-semialdehyde hydrolase: CtCNB1_3150.
(12) 2-Hydroxy-cis-hex-2,4-dienoate <=> 4-Hydroxy-2-oxohexanoic acid. 2-Hydroxy-cis-hex-2,4-dienoate + H2O <=> 4-Hydroxy-2-oxohexanoic acid (R05864, EC 4.2.1.132). Catalysed by 2-oxopent-4-enoate/cis-2-oxohex-4-enoate hydratase: CtCNB1_1353, CtCNB1_3149.
(13) 4-Hydroxy-2-oxohexanoic acid <=> Pyruvate + Propanal. Propanal + Pyruvate <=> 4-Hydroxy-2-oxohexanoic acid (R05298, EC 4.1.3.43). Catalysed by 4-hydroxy-2-oxovalerate/4-hydroxy-2-oxohexanoate aldolase: CtCNB1_1351, CtCNB1_3147.
(14) Propanal <=> Propanoyl-CoA. Propanal + NAD+ + CoA <=> Propanoyl-CoA + NADH + H+ (R09097, EC 1.2.1.87). Catalysed by acetaldehyde/propanal dehydrogenase: CtCNB1_1352, CtCNB1_3148.

Reaction sequence 2:
(1) Oxaloacetate + Propanoyl-CoA <=> 2-Methylcitrate. 2-Methylcitrate + CoA <=> Propanoyl-CoA + Oxaloacetate + H2O (R00931, EC 2.3.3.5). Catalysed by 2-methylcitrate synthase: CtCNB1_1269.
(2) 2-Methylcitrate <=> 2-Methyl-trans-aconitate. 2-Methylcitrate <=> 2-Methyl-trans-aconitate + H2O (R11263, EC 4.2.1.117). Catalysed by 2-methylcitrate dehydratase (2-methyl-trans-aconitate forming): CtCNB1_1267.
(3) 2-Methyl-trans-aconitate <=> (Z)-But-2-ene-1,2,3-tricarboxylate (R11264, EC 5.3.3.-). Catalysed by 2-methylaconitate isomerase: CtCNB1_1265.
(4) (Z)-But-2-ene-1,2,3-tricarboxylate <=> (2S,3R)-3-Hydroxybutane-1,2,3-tricarboxylate. (2S,3R)-3-Hydroxybutane-1,2,3-tricarboxylate <=> (Z)-But-2-ene-1,2,3-tricarboxylate + H2O (R04425, EC 4.2.1.99). Catalysed by aconitate hydratase 2 / 2-methylisocitrate dehydratase: CtCNB1_3384; aconitate hydratase A / 2-methylisocitrate dehydratase: CtCNB1_3356, CtCNB1_3357.
(5) (2S,3R)-3-Hydroxybutane-1,2,3-tricarboxylate <=> Succinate. (2S,3R)-3-Hydroxybutane-1,2,3-tricarboxylate <=> Pyruvate + Succinate (R00409, EC 4.1.3.30). Catalysed by isocitrate/methylisocitrate lyase: CtCNB1_3032.
(6) Succinate <=> Fumarate. Quinone + Succinate <=> Hydroquinone + Fumarate (R02164, EC 1.3.5.1). Catalysed by succinate dehydrogenase flavoprotein subunit: CtCNB1_3392; succinate dehydrogenase iron-sulfur subunit: CtCNB1_3393; succinate dehydrogenase cytochrome b subunit: CtCNB1_3390; succinate dehydrogenase membrane anchor subunit: CtCNB1_3391.
(7) Fumarate <=> (S)-Malate. (S)-Malate <=> Fumarate + H2O (R01082, EC 4.2.1.2). Catalysed by fumarate hydratase, class I: CtCNB1_1380; fumarate hydratase, class II: CtCNB1_1382.
(8) (S)-Malate <=> Oxaloacetate. (S)-Malate + NAD+ <=> Oxaloacetate + NADH + H+ (R00342, EC 1.1.1.37). Catalysed by malate dehydrogenase: CtCNB1_3388. Alternatively: (S)-Malate + Quinone <=> Oxaloacetate + Hydroquinone (R00361, EC 1.1.5.4). Catalysed by malate dehydrogenase (quinone): CtCNB1_3636.

Reaction sequence 3:
(1) D-Fructose 6-phosphate + D-Glyceraldehyde 3-phosphate <=> D-Erythrose 4-phosphate + D-Xylulose 5-phosphate (R01067, EC 2.2.1.1). Catalysed by transketolase: CtCNB1_4632.
(2) D-Erythrose 4-phosphate + D-Fructose 6-phosphate <=> Sedoheptulose 7-phosphate + D-Glyceraldehyde 3-phosphate. Sedoheptulose 7-phosphate + D-Glyceraldehyde 3-phosphate <=> D-Erythrose 4-phosphate + D-Fructose 6-phosphate (R08575, EC 2.2.1.2). Catalysed by transaldolase: CtCNB1_0679.
(3) Sedoheptulose 7-phosphate + D-Glyceraldehyde 3-phosphate <=> D-Ribose 5-phosphate + D-Xylulose 5-phosphate (R01641, EC 2.2.1.1). Catalysed by transketolase: CtCNB1_4632.
(4) D-Xylulose 5-phosphate <=> D-Ribulose 5-phosphate. D-Ribulose 5-phosphate <=> D-Xylulose 5-phosphate (R01529, EC 5.1.3.1). Catalysed by ribulose-phosphate 3-epimerase: CtCNB1_4472.
(5) D-Ribulose 5-phosphate <=> D-Ribose 5-phosphate. D-Ribose 5-phosphate <=> D-Ribulose 5-phosphate (R01056, EC 5.3.1.6). Catalysed by ribose 5-phosphate isomerase A: CtCNB1_2240.

Reaction sequence 4:
(1) Sulfate <=> Adenylyl sulfate. ATP + Sulfate <=> Diphosphate + Adenylyl sulfate (R00529, EC 2.7.7.4). Catalysed by bifunctional enzyme CysN/CysC: CtCNB1_2028; sulfate adenylyltransferase subunit 1: CtCNB1_3174; sulfate adenylyltransferase subunit 2: CtCNB1_2029, CtCNB1_3173.
(2) Adenylyl sulfate <=> 3'-Phosphoadenylyl sulfate. ATP + Adenylyl sulfate <=> ADP + 3'-Phosphoadenylyl sulfate (R00509, EC 2.7.1.25). Catalysed by bifunctional enzyme CysN/CysC: CtCNB1_2028.
(3) 3'-Phosphoadenylyl sulfate <=> Sulfite. Thioredoxin + 3'-Phosphoadenylyl sulfate <=> Thioredoxin disulfide + Sulfite + Adenosine 3',5'-bisphosphate (R02021, EC 1.8.4.8). Catalysed by phosphoadenosine phosphosulfate reductase: CtCNB1_3172.
(4) Sulfite <=> Hydrogen sulfide. Hydrogen sulfide + 3 NADP+ + 3 H2O <=> Sulfite + 3 NADPH + 3 H+ (R00858, EC 1.8.1.2). Catalysed by sulfite reductase (NADPH) flavoprotein alpha-component: CtCNB1_3038; sulfite reductase (NADPH) hemoprotein beta-component: CtCNB1_3170.

Reaction sequence 5:
(1) Nitrate <=> Nitrite. Nitrite + Acceptor + H2O <=> Nitrate + Reduced acceptor (R00798, EC 1.7.99.-). Catalysed by assimilatory nitrate reductase catalytic subunit: CtCNB1_0591; nitrate reductase (cytochrome): CtCNB1_2018; nitrate reductase (cytochrome), electron transfer subunit: CtCNB1_2017.
(2) Nitrite <=> Ammonia. Ammonia + 3 NAD+ + 2 H2O <=> Nitrite + 3 NADH + 3 H+ (R00787, EC 1.7.1.4). Catalysed by nitrite reductase [NAD(P)H] small subunit: CtCNB1_0590; nitrite reductase [NAD(P)H] large subunit: CtCNB1_0589. Alternatively: Ammonia + 3 NADP+ + 2 H2O <=> Nitrite + 3 NADPH + 3 H+ (R00789, EC 1.7.1.4). Catalysed by nitrite reductase [NAD(P)H] small subunit: CtCNB1_0590; nitrite reductase [NAD(P)H] large subunit: CtCNB1_0589.

Reaction sequence 6:
(1) Phthalate <=> cis-4,5-Dihydroxycyclohexa-1(6),2-diene-1,2-dicarboxylate. Phthalate + Oxygen + NADH + H+ <=> cis-4,5-Dihydroxycyclohexa-1(6),2-diene-1,2-dicarboxylate + NAD+ (R03630, EC 1.14.12.7). Catalysed by phthalate 4,5-dioxygenase: CtCNB1_1488; phthalate 4,5-dioxygenase reductase component: CtCNB1_1483.
(2) cis-4,5-Dihydroxycyclohexa-1(6),2-diene-1,2-dicarboxylate <=> 4,5-Dihydroxyphthalate. cis-4,5-Dihydroxycyclohexa-1(6),2-diene-1,2-dicarboxylate + NAD+ <=> 4,5-Dihydroxyphthalate + NADH + H+ (R05275, EC 1.3.1.64). Catalysed by phthalate 4,5-cis-dihydrodiol dehydrogenase: CtCNB1_1487.
(3) 4,5-Dihydroxyphthalate <=> 3,4-Dihydroxybenzoate. 4,5-Dihydroxyphthalate <=> 3,4-Dihydroxybenzoate + CO2 (R01635, EC 4.1.1.55). Catalysed by 4,5-dihydroxyphthalate decarboxylase: CtCNB1_1485.

Reaction sequence 7:
(1) Benzene <=> Phenol. Benzene + Oxygen + NADH + H+ <=> Phenol + NAD+ + H2O (R10042, EC 1.14.13.244). Catalysed by phenol/toluene 2-monooxygenase (NADH) P3/A3: CtCNB1_3159; phenol/toluene 2-monooxygenase (NADH) P1/A1: CtCNB1_3161; phenol/toluene 2-monooxygenase (NADH) P2/A2: CtCNB1_3160; phenol/toluene 2-monooxygenase (NADH) P4/A4: CtCNB1_3158; phenol/toluene 2-monooxygenase (NADH) P5/A5: CtCNB1_3157; phenol/toluene 2-monooxygenase (NADH) P0/A0: CtCNB1_3162.
(2) Phenol <=> Catechol. Phenol + Oxygen + NADH + H+ <=> Catechol + NAD+ + H2O (R10043, EC 1.14.13.244). Catalysed by phenol/toluene 2-monooxygenase (NADH) P3/A3: CtCNB1_3159; phenol/toluene 2-monooxygenase (NADH) P1/A1: CtCNB1_3161; phenol/toluene 2-monooxygenase (NADH) P2/A2: CtCNB1_3160; phenol/toluene 2-monooxygenase (NADH) P4/A4: CtCNB1_3158; phenol/toluene 2-monooxygenase (NADH) P5/A5: CtCNB1_3157; phenol/toluene 2-monooxygenase (NADH) P0/A0: CtCNB1_3162.

Reaction sequence 8:
(1) Terephthalate <=> (3S,4R)-3,4-Dihydroxycyclohexa-1,5-diene-1,4-dicarboxylate. Terephthalate + Oxygen + NADH + H+ <=> (3S,4R)-3,4-Dihydroxycyclohexa-1,5-diene-1,4-dicarboxylate + NAD+ (R05148, EC 1.14.12.15). Catalysed by terephthalate 1,2-dioxygenase oxygenase component alpha subunit: CtCNB1_1493; terephthalate 1,2-dioxygenase oxygenase component beta subunit: CtCNB1_1494; terephthalate 1,2-dioxygenase reductase component: CtCNB1_1496.
(2) (3S,4R)-3,4-Dihydroxycyclohexa-1,5-diene-1,4-dicarboxylate <=> 3,4-Dihydroxybenzoate. (3S,4R)-3,4-Dihydroxycyclohexa-1,5-diene-1,4-dicarboxylate + NAD+ <=> 3,4-Dihydroxybenzoate + CO2 + NADH + H+ (R01633, EC 1.3.1.53). Catalysed by 1,2-dihydroxy-3,5-cyclohexadiene-1,4-dicarboxylate dehydrogenase: CtCNB1_1495.

Reaction sequence 9:
(1) Acetyl-CoA <=> Acetyl phosphate. Acetyl-CoA + Orthophosphate <=> CoA + Acetyl phosphate (R00230, EC 2.3.1.8). Catalysed by phosphate acetyltransferase: CtCNB1_3189.
(2) Acetyl phosphate <=> Acetate. ATP + Acetate <=> ADP + Acetyl phosphate (R00315, EC 2.7.2.1). Catalysed by acetate kinase: CtCNB1_3188.

Reaction sequence 10 (genes listed for only part of it):
(1) CO2 + D-Ribulose 1,5-bisphosphate <=> 3-Phospho-D-glycerate. Reaction R00024. No gene is listed for this step.
(2) 3-Phospho-D-glycerate <=> 3-Phospho-D-glyceroyl phosphate. ATP + 3-Phospho-D-glycerate <=> ADP + 3-Phospho-D-glyceroyl phosphate (R01512, EC 2.7.2.3). Catalysed by phosphoglycerate kinase: CtCNB1_4728.
(3) 3-Phospho-D-glyceroyl phosphate <=> D-Glyceraldehyde 3-phosphate. D-Glyceraldehyde 3-phosphate + Orthophosphate + NAD+ <=> 3-Phospho-D-glyceroyl phosphate + NADH + H+ (R01061, EC 1.2.1.12). Catalysed by glyceraldehyde 3-phosphate dehydrogenase (phosphorylating): CtCNB1_4633.
(4) D-Glyceraldehyde 3-phosphate <=> Glycerone phosphate (R01015, EC 5.3.1.1). Catalysed by triosephosphate isomerase (TIM): CtCNB1_1060.
(5) D-Glyceraldehyde 3-phosphate + Glycerone phosphate <=> D-Fructose 1,6-bisphosphate. D-Fructose 1,6-bisphosphate <=> Glycerone phosphate + D-Glyceraldehyde 3-phosphate (R01068, EC 4.1.2.13). Catalysed by fructose-bisphosphate aldolase, class II: CtCNB1_4620.
(6) D-Fructose 1,6-bisphosphate <=> D-Fructose 6-phosphate. D-Fructose 1,6-bisphosphate + H2O <=> D-Fructose 6-phosphate + Orthophosphate (R00762, EC 3.1.3.11). Catalysed by fructose-1,6-bisphosphatase I: CtCNB1_2987.
(7) D-Fructose 6-phosphate + D-Glyceraldehyde 3-phosphate <=> D-Erythrose 4-phosphate + D-Xylulose 5-phosphate. Reaction R01067 (CtCNB1_4632), as in step 1 of reaction sequence 3.
(8) D-Erythrose 4-phosphate + Glycerone phosphate <=> Sedoheptulose 1,7-bisphosphate. Sedoheptulose 1,7-bisphosphate <=> Glycerone phosphate + D-Erythrose 4-phosphate (R01829, EC 4.1.2.13). Catalysed by fructose-bisphosphate aldolase, class II: CtCNB1_4620.
(9) From the product of step 7: D-Erythrose 4-phosphate + D-Fructose 6-phosphate <=> Sedoheptulose 7-phosphate + D-Glyceraldehyde 3-phosphate. Reaction R08575 (CtCNB1_0679), as in step 2 of reaction sequence 3.
(10) From the product of step 8: Sedoheptulose 1,7-bisphosphate <=> Sedoheptulose 7-phosphate. Reaction R01845. No gene is listed for this step.
(11) Sedoheptulose 7-phosphate + D-Glyceraldehyde 3-phosphate <=> D-Ribose 5-phosphate + D-Xylulose 5-phosphate. Reaction R01641 (CtCNB1_4632), as in step 3 of reaction sequence 3.
(12) D-Ribose 5-phosphate <=> D-Ribulose 5-phosphate. Reaction R01056 (CtCNB1_2240), as in step 5 of reaction sequence 3.
(13) From the product of step 11: D-Xylulose 5-phosphate <=> D-Ribulose 5-phosphate. Reaction R01529 (CtCNB1_4472), as in step 4 of reaction sequence 3.
(14) D-Ribulose 5-phosphate <=> D-Ribulose 1,5-bisphosphate. Reaction R01523. No gene is listed for this step.

Reaction sequence 11 (genes listed for only part of it):
(1) Acetyl-CoA <=> Pyruvate. Reaction R01196 or R10866. No gene is listed for this step.
(2) Pyruvate <=> Phosphoenolpyruvate. ATP + Pyruvate + H2O <=> AMP + Phosphoenolpyruvate + Orthophosphate (R00199, EC 2.7.9.2). Catalysed by pyruvate, water dikinase: CtCNB1_1187.
(3) Phosphoenolpyruvate <=> Oxaloacetate. Orthophosphate + Oxaloacetate <=> H2O + Phosphoenolpyruvate + CO2 (R00345, EC 4.1.1.31). Catalysed by phosphoenolpyruvate carboxylase: CtCNB1_3531.
(4) Oxaloacetate <=> (S)-Malate. Reaction R00342 (CtCNB1_3388), as in step 8 of reaction sequence 2.
(5) (S)-Malate <=> Fumarate. Reaction R01082 (CtCNB1_1380, CtCNB1_1382), as in step 7 of reaction sequence 2.
(6) Fumarate <=> Succinate. Reaction R02164 (CtCNB1_3392, CtCNB1_3393, CtCNB1_3390, CtCNB1_3391), as in step 6 of reaction sequence 2.
(7) Succinate <=> Succinyl-CoA. ATP + Succinate + CoA <=> ADP + Orthophosphate + Succinyl-CoA (R00405, EC 6.2.1.5). Catalysed by succinyl-CoA synthetase alpha subunit: CtCNB1_4774; succinyl-CoA synthetase beta subunit: CtCNB1_4775.
(8) Succinyl-CoA <=> 2-Oxoglutarate. Reaction R01197. No gene is listed for this step.
(9) 2-Oxoglutarate <=> Isocitrate. Isocitrate + NADP+ <=> 2-Oxoglutarate + CO2 + NADPH + H+ (R00267, EC 1.1.1.42). Catalysed by isocitrate dehydrogenase: CtCNB1_2811, CtCNB1_2815.
(10) Isocitrate <=> cis-Aconitate. Isocitrate <=> cis-Aconitate + H2O (R01900, EC 4.2.1.3). Catalysed by aconitate hydratase: CtCNB1_3356, CtCNB1_3357; aconitate hydratase 2 / 2-methylisocitrate dehydratase: CtCNB1_3384.
(11) cis-Aconitate <=> Citrate. Citrate <=> cis-Aconitate + H2O (R01325, EC 4.2.1.3). Catalysed by aconitate hydratase: CtCNB1_3356, CtCNB1_3357; aconitate hydratase 2 / 2-methylisocitrate dehydratase: CtCNB1_3384.
(12) Citrate <=> (3S)-Citryl-CoA. Reaction R01322. No gene is listed for this step.
(13) (3S)-Citryl-CoA <=> Oxaloacetate + Acetyl-CoA. Reaction R00354. No gene is listed for this step.

Reaction sequence 12 (genes listed for only part of it):
(1) L-Lysine <=> 5-Aminopentanamide. Reaction R00449. No gene is listed for this step.
(2) 5-Aminopentanamide <=> 5-Aminopentanoate. Reaction R02273. No gene is listed for this step.
(3) 5-Aminopentanoate <=> 5-Oxopentanoate. 5-Aminopentanoate + 2-Oxoglutarate <=> 5-Oxopentanoate + L-Glutamate (R02274, EC 2.6.1.48). Catalysed by 4-aminobutyrate aminotransferase / (S)-3-amino-2-methylpropionate transaminase / 5-aminovalerate transaminase: CtCNB1_0153.
(4) 5-Oxopentanoate <=> Glutarate. 5-Oxopentanoate + NAD+ + H2O <=> Glutarate + NADH + H+ (R02401, EC 1.2.1.20). Catalysed by succinate-semialdehyde dehydrogenase / glutarate-semialdehyde dehydrogenase: CtCNB1_0593, CtCNB1_3470.
(5) Glutarate + 2-Oxoglutarate <=> (S)-2-Hydroxyglutarate + Succinate. Glutarate + 2-Oxoglutarate + Oxygen <=> (S)-2-Hydroxyglutarate + Succinate + CO2 (R12216, EC 1.14.11.64). Catalysed by glutarate dioxygenase: CtCNB1_3674.
(6) (S)-2-Hydroxyglutarate <=> 2-Oxoglutarate. Reaction R12217. No gene is listed for this step.
(7) From the product of step 4: Glutarate <=> Glutaryl-CoA. Glutarate + Succinyl-CoA <=> Glutaryl-CoA + Succinate (R13035, EC 2.8.3.-). Catalysed by glutaryl-CoA transferase: CtCNB1_2194, CtCNB1_3614.
(8) Glutaryl-CoA <=> Crotonoyl-CoA. Glutaryl-CoA + Electron-transferring flavoprotein <=> Crotonoyl-CoA + Reduced electron-transferring flavoprotein + CO2 (R02488, EC 1.3.8.6). Catalysed by glutaryl-CoA dehydrogenase: CtCNB1_3613.
(9) Crotonoyl-CoA <=> (S)-3-Hydroxybutanoyl-CoA. (S)-3-Hydroxybutanoyl-CoA <=> Crotonoyl-CoA + H2O (R03026, EC 4.2.1.17). Catalysed by enoyl-CoA hydratase: CtCNB1_1329, CtCNB1_4056; 3-hydroxyacyl-CoA dehydrogenase / enoyl-CoA hydratase / 3-hydroxybutyryl-CoA epimerase: CtCNB1_1297.
(10) (S)-3-Hydroxybutanoyl-CoA <=> Acetoacetyl-CoA. (S)-3-Hydroxybutanoyl-CoA + NAD+ <=> Acetoacetyl-CoA + NADH + H+ (R01975, EC 1.1.1.35). Catalysed by 3-hydroxyacyl-CoA dehydrogenase / enoyl-CoA hydratase / 3-hydroxybutyryl-CoA epimerase: CtCNB1_1297; 3-hydroxyacyl-CoA dehydrogenase: CtCNB1_2954, CtCNB1_3763, CtCNB1_4204.
(11) Acetoacetyl-CoA <=> Acetyl-CoA. 2 Acetyl-CoA <=> CoA + Acetoacetyl-CoA (R00238, EC 2.3.1.16, 2.3.1.9). Catalysed by acetyl-CoA C-acetyltransferase: CtCNB1_0030, CtCNB1_0487, CtCNB1_1283, CtCNB1_1291, CtCNB1_1296, CtCNB1_2056, CtCNB1_2351, CtCNB1_2953, CtCNB1_3762; acetyl-CoA acyltransferase: CtCNB1_1283, CtCNB1_1291, CtCNB1_2953, CtCNB1_3762, CtCNB1_2926, CtCNB1_4203.

Reaction sequence 13 (genes listed for only part of it):
(1) beta-D-Glucose 6-phosphate <=> D-Glucono-1,5-lactone 6-phosphate. Reaction R02736 or R10907. No gene is listed for this step.
(2) D-Glucono-1,5-lactone 6-phosphate <=> 6-Phospho-D-gluconate. Reaction R02035. No gene is listed for this step.
(3) 6-Phospho-D-gluconate <=> D-Ribulose 5-phosphate. Reaction R01528 or R10221. No gene is listed for this step.
(4) D-Ribulose 5-phosphate <=> D-Xylulose 5-phosphate. Reaction R01529 (CtCNB1_4472), as in step 4 of reaction sequence 3.
(5) From the product of step 3: D-Ribulose 5-phosphate <=> D-Ribose 5-phosphate. Reaction R01056 (CtCNB1_2240), as in step 5 of reaction sequence 3.
(6) D-Ribose 5-phosphate + D-Xylulose 5-phosphate <=> Sedoheptulose 7-phosphate + D-Glyceraldehyde 3-phosphate. Reaction R01641 (CtCNB1_4632), as in step 3 of reaction sequence 3.
(7) Sedoheptulose 7-phosphate + D-Glyceraldehyde 3-phosphate <=> D-Erythrose 4-phosphate + D-Fructose 6-phosphate. Reaction R08575 (CtCNB1_0679), as in step 2 of reaction sequence 3.
(8) D-Erythrose 4-phosphate + D-Xylulose 5-phosphate <=> D-Fructose 6-phosphate + D-Glyceraldehyde 3-phosphate. Reaction R01067 (CtCNB1_4632), as in step 1 of reaction sequence 3.
(9) D-Fructose 6-phosphate <=> alpha-D-Glucose 6-phosphate. alpha-D-Glucose 6-phosphate <=> D-Fructose 6-phosphate (R13199, EC 5.3.1.9). Catalysed by glucose-6-phosphate isomerase: CtCNB1_0678, CtCNB1_2756.
(10) alpha-D-Glucose 6-phosphate <=> beta-D-Glucose 6-phosphate (R02739, EC 5.1.3.15, 5.3.1.9). Catalysed by glucose-6-phosphate 1-epimerase: CtCNB1_0721; glucose-6-phosphate isomerase: CtCNB1_0678, CtCNB1_2756.

Reaction sequence 14 (genes listed for only part of it):
(1) Glycine <=> L-Serine. 5,10-Methylenetetrahydrofolate + Glycine + H2O <=> Tetrahydrofolate + L-Serine (R00945, EC 2.1.2.1). Catalysed by glycine hydroxymethyltransferase: CtCNB1_3240.
(2) L-Serine <=> Hydroxypyruvate. Reaction R00588. No gene is listed for this step.
(3) Hydroxypyruvate <=> D-Glycerate. D-Glycerate + NAD+ <=> Hydroxypyruvate + NADH + H+ (R01388, EC 1.1.1.81). Catalysed by glyoxylate/hydroxypyruvate/2-ketogluconate reductase: CtCNB1_1419; glyoxylate/hydroxypyruvate reductase: CtCNB1_0508, CtCNB1_3749.
(4) D-Glycerate <=> 2-Phospho-D-glycerate. D-Glycerate + ATP <=> 2-Phospho-D-glycerate + ADP (R08572, EC 2.7.1.165). Catalysed by glycerate 2-kinase: CtCNB1_3712.
(5) 2-Phospho-D-glycerate <=> Phosphoenolpyruvate. 2-Phospho-D-glycerate <=> Phosphoenolpyruvate + H2O (R00658, EC 4.2.1.11). Catalysed by enolase 1/2/3: CtCNB1_1128.
(6) Phosphoenolpyruvate <=> Oxaloacetate. Reaction R00345 (CtCNB1_3531), as in step 3 of reaction sequence 11.
(7) Oxaloacetate <=> (S)-Malate. Reaction R00342 (CtCNB1_3388), as in step 8 of reaction sequence 2.
(8) (S)-Malate <=> L-Malyl-CoA. Reaction R01256. No gene is listed for this step.
(9) L-Malyl-CoA <=> Glyoxylate. Reaction R00473. No gene is listed for this step.
(10) Glyoxylate <=> Glycine. Reaction R00588. No gene is listed for this step.

Reaction sequence 15 (genes listed for only part of it):
(1) S,S-Dimethyl-beta-propiothetin <=> 3-(Methylthio)propanoate. Reaction R10333. No gene is listed for this step.
(2) 3-(Methylthio)propanoate <=> 3-(Methylthio)propanoyl-CoA. ATP + 3-(Methylthio)propanoate + CoA <=> AMP + Diphosphate + 3-(Methylthio)propanoyl-CoA (R10820, EC 6.2.1.44). Catalysed by 3-(methylthio)propionyl---CoA ligase: CtCNB1_1197, CtCNB1_2297, CtCNB1_2963.
(3) 3-(Methylthio)propanoyl-CoA <=> 3-(Methylthio)acryloyl-CoA. 3-(Methylthio)propanoyl-CoA + Acceptor <=> 3-(Methylthio)acryloyl-CoA + Reduced acceptor (R11130, EC 1.3.99.41). Catalysed by 3-(methylsulfanyl)propanoyl-CoA dehydrogenase: CtCNB1_2892, CtCNB1_4206.
(4) 3-(Methylthio)acryloyl-CoA <=> Methanethiol + Acetaldehyde. 3-(Methylthio)acryloyl-CoA + 2 H2O <=> Acetaldehyde + Methanethiol + CoA + CO2 (R10936, EC 4.2.1.155). Catalysed by (methylthio)acryloyl-CoA hydratase: CtCNB1_2298, CtCNB1_4139.

Reaction sequence 16 (genes listed for only part of it):
(1) beta-D-Glucose 6-phosphate <=> D-Glucono-1,5-lactone 6-phosphate. Reaction R02736. No gene is listed for this step.
(2) D-Glucono-1,5-lactone 6-phosphate <=> 6-Phospho-D-gluconate. Reaction R02035. No gene is listed for this step.
(3) 6-Phospho-D-gluconate <=> 2-Dehydro-3-deoxy-6-phospho-D-gluconate. 6-Phospho-D-gluconate <=> 2-Dehydro-3-deoxy-6-phospho-D-gluconate + H2O (R02036, EC 4.2.1.12). Catalysed by phosphogluconate dehydratase: CtCNB1_3428.
(4) 2-Dehydro-3-deoxy-6-phospho-D-gluconate <=> D-Glyceraldehyde 3-phosphate + Pyruvate (R05605, EC 4.1.2.14). Catalysed by 2-dehydro-3-deoxyphosphogluconate aldolase / (4S)-4-hydroxy-2-oxoglutarate aldolase: CtCNB1_3429.

Further reactions:
* Acetyl-CoA <=> Malonyl-CoA. ATP + Acetyl-CoA + HCO3- <=> ADP + Orthophosphate + Malonyl-CoA (R00742, EC 6.4.1.2). Catalysed by acetyl-CoA carboxylase, biotin carboxylase subunit: CtCNB1_4088; acetyl-CoA carboxylase carboxyl transferase subunit alpha: CtCNB1_1204; acetyl-CoA carboxylase carboxyl transferase subunit beta: CtCNB1_0998; acetyl-CoA carboxylase biotin carboxyl carrier protein: CtCNB1_4089; acetyl-CoA/propionyl-CoA/long-chain acyl-CoA carboxylase, biotin carboxylase, biotin carboxyl carrier protein: CtCNB1_0569.
* 3-Hydroxypropionyl-CoA <=> Propenoyl-CoA. 3-Hydroxypropionyl-CoA <=> Propenoyl-CoA + H2O (R03045, EC 4.2.1.17). Catalysed by enoyl-CoA hydratase: CtCNB1_1329, CtCNB1_4056; 3-hydroxyacyl-CoA dehydrogenase / enoyl-CoA hydratase / 3-hydroxybutyryl-CoA epimerase: CtCNB1_1297.
* Propanoyl-CoA <=> (S)-Methylmalonyl-CoA. ATP + Propanoyl-CoA + HCO3- <=> ADP + Orthophosphate + (S)-Methylmalonyl-CoA (R01859, EC 6.4.1.3). Catalysed by propionyl-CoA carboxylase alpha subunit: CtCNB1_2323; propionyl-CoA carboxylase beta subunit: CtCNB1_2324; acetyl-CoA/propionyl-CoA/long-chain acyl-CoA carboxylase, biotin carboxylase, biotin carboxyl carrier protein: CtCNB1_0569.
* (R)-Methylmalonyl-CoA <=> Succinyl-CoA (R00833, EC 5.4.99.2). Catalysed by methylmalonyl-CoA mutase: CtCNB1_2326.
* 3-Methylfumaryl-CoA <=> (3S)-Citramalyl-CoA. 3-Methylfumaryl-CoA + H2O <=> (3S)-Citramalyl-CoA (R09282, EC 4.2.1.153). Catalysed by 3-methylfumaryl-CoA hydratase: CtCNB1_0220.
* Acetoacetyl-CoA <=> (R)-3-Hydroxybutanoyl-CoA. (R)-3-Hydroxybutanoyl-CoA + NADP+ <=> Acetoacetyl-CoA + NADPH + H+ (R01977, EC 1.1.1.36). Catalysed by acetoacetyl-CoA reductase: CtCNB1_2350.
* Oxaloacetate + Acetyl-CoA <=> Citrate. Citrate + CoA <=> Acetyl-CoA + H2O + Oxaloacetate (R00351, EC 2.3.3.1, 2.3.3.5). Catalysed by citrate synthase: CtCNB1_3351, CtCNB1_3395; 2-methylcitrate synthase: CtCNB1_1269.
* Isocitrate <=> Oxalosuccinate. Isocitrate + NADP+ <=> Oxalosuccinate + NADPH + H+ (R01899, EC 1.1.1.42). Catalysed by isocitrate dehydrogenase: CtCNB1_2811, CtCNB1_2815.
* Oxalosuccinate <=> 2-Oxoglutarate. Oxalosuccinate <=> 2-Oxoglutarate + CO2 (R00268, EC 1.1.1.42). Catalysed by isocitrate dehydrogenase: CtCNB1_2811, CtCNB1_2815.
* 2-Oxoglutarate <=> L-Glutamate. L-Glutamate + NADP+ + H2O <=> 2-Oxoglutarate + Ammonia + NADPH + H+ (R00248, EC 1.4.1.13, 1.4.1.3, 1.4.1.4). Catalysed by glutamate dehydrogenase (NAD(P)+): CtCNB1_0120; glutamate dehydrogenase (NADP+): CtCNB1_1102; glutamate synthase (NADPH) large chain: CtCNB1_0688; glutamate synthase (NADPH) small chain: CtCNB1_0689.
* L-Lysine <=> D-Lysine (R00460, EC 5.1.1.10). Catalysed by amino-acid racemase: CtCNB1_3775.
* Delta1-Piperideine-2-carboxylate <=> L-Pipecolate. L-Pipecolate + NADP+ <=> Delta1-Piperideine-2-carboxylate + NADPH + H+ (R02203, EC 1.5.1.1, 1.5.1.21). Catalysed by delta1-piperideine-2-carboxylate reductase: CtCNB1_4592; 1-piperideine-2-carboxylate/1-pyrroline-2-carboxylate reductase [NAD(P)H]: CtCNB1_3667.
* L-2-Aminoadipate 6-semialdehyde <=> L-2-Aminoadipate (R13037). Catalysed by L-aminoadipate-semialdehyde dehydrogenase: CtCNB1_2792.
* 2-Oxoadipate <=> (R)-2-Hydroxyglutarate. 2-Oxoadipate + Oxygen <=> (R)-2-Hydroxyglutarate + CO2 (R13011, EC 1.13.11.93). Catalysed by 2-oxoadipate dioxygenase/decarboxylase: CtCNB1_0575.
* trans-Cinnamate <=> cis-3-(3-Carboxyethenyl)-3,5-cyclohexadiene-1,2-diol. trans-Cinnamate + Oxygen + NADH + H+ <=> cis-3-(3-Carboxyethenyl)-3,5-cyclohexadiene-1,2-diol + NAD+ (R06783, EC 1.14.12.19). Catalysed by 3-phenylpropionate/trans-cinnamate dioxygenase ferredoxin component: CtCNB1_2889.
* trans-3-Hydroxycinnamate <=> trans-2,3-Dihydroxycinnamate. trans-3-Hydroxycinnamate + Oxygen + NADH + H+ <=> trans-2,3-Dihydroxycinnamate + H2O + NAD+ (R06787, EC 1.14.13.127). Catalysed by 3-(3-hydroxy-phenyl)propionate hydroxylase: CtCNB1_2361, CtCNB1_4501.
* p-Tolualdehyde <=> Toluate. p-Tolualdehyde + NADP+ + H2O <=> Toluate + NADPH + H+ (R05289, EC 1.2.1.28). Catalysed by benzaldehyde dehydrogenase (NAD): CtCNB1_1142, CtCNB1_1153.
* 2-Methylbenzaldehyde <=> o-Toluate. 2-Methylbenzaldehyde + NADP+ + H2O <=> o-Toluate + NADPH + H+ (R05663, EC 1.2.1.28). Catalysed by benzaldehyde dehydrogenase (NAD): CtCNB1_1142, CtCNB1_1153.
* 3-Methylbenzaldehyde <=> m-Methylbenzoate. 3-Methylbenzaldehyde + NADP+ + H2O <=> m-Methylbenzoate + NADPH + H+ (R05664, EC 1.2.1.28). Catalysed by benzaldehyde dehydrogenase (NAD): CtCNB1_1142, CtCNB1_1153.

The pathway described above: Microbial metabolism in diverse environments - Comamonas thiooxydans
KEGG pathway ctt01120
Class: Pathway map
